HealthyGEM (ssbio/Alveolar-Macrophage): Chondroitin / heparan sulfate biosynthesis
Organism: Homo sapiens
43 reactions and 34 genes.

1. MAR07200, EC 2.4.2.26
   [protein]-L-serine + UDP-xylose → H+ + UDP + Xyl-L-Ser-[protein]  (endoplasmic reticulum)
   Genes: XYLT2 or XYLT1

2. MAR07202, EC 2.4.1.133
   UDP-galactose + Xyl-L-Ser-[protein] → Gal-Xyl-L-Ser-[protein] + H+ + UDP  (Golgi apparatus)
   Genes: B4GALT7

3. MAR07203, EC 2.4.1.134
   Gal-Xyl-L-Ser-[protein] + UDP-galactose → Gal2-Xyl-L-Ser-[protein] + H+ + UDP  (Golgi apparatus)
   Genes: B3GALT6

4. MAR07205, EC 2.4.1.135
   Gal2-Xyl-L-Ser-[protein] + UDP-glucuronate → 3-beta-D-glucuronosyl-3-beta-D-galactosyl-4-beta-D-galactosyl-O-beta-D-xylosylprotein + H+ + UDP  (Golgi apparatus)
   Genes: B3GAT1 or B3GAT3

5. MAR07206, EC 2.4.1.174
   3-beta-D-glucuronosyl-3-beta-D-galactosyl-4-beta-D-galactosyl-O-beta-D-xylosylprotein + UDP-N-acetyl-D-galactosamine → chondroitin sulfate precursor (GalNAc-GlcA-(Gal)2-Xyl-L-Ser (protein)) + H+ + UDP  (Golgi apparatus)
   Genes: CSGALNACT1 or CSGALNACT2

6. MAR07491, EC 2.8.2.5, 2.8.2.35
   chondroitin sulfate precursor (GalNAc-GlcA-(Gal)2-Xyl-L-Ser (protein)) + 2 PAPS → chondroitin sulfate A (GalNAc4S-GlcA), B (IdoA2S-GalNAc4S), and E (GalNAc4,6diS-GlcA), precursor 1 + 2 H+ + 2 PAP  (Golgi apparatus)
   Genes: CHST12 or CHST11

7. MAR07492, EC 2.8.2.17
   chondroitin sulfate A (GalNAc4S-GlcA), B (IdoA2S-GalNAc4S), and E (GalNAc4,6diS-GlcA), precursor 1 + 2 PAPS → chondroitin sulfate E (GalNAc4,6diS-GlcA), precursor 2 + 2 H+ + 2 PAP  (Golgi apparatus)
   Genes: CHST7

8. MAR07493, EC 2.4.1.175, 2.4.1.226
   chondroitin sulfate E (GalNAc4,6diS-GlcA), precursor 2 + UDP-glucuronate → chondroitin sulfate E (GalNAc4,6diS-GlcA), precursor 3 + H+ + UDP  (Golgi apparatus)
   Genes: CHPF2 or CHPF or CHSY1

9. MAR07494, EC 2.4.1.226
   chondroitin sulfate E (GalNAc4,6diS-GlcA), precursor 3 + UDP-N-acetylglucosamine → chondroitin sulfate E (GalNAc4,6diS-GlcA), precursor 4 + H+ + UDP  (Golgi apparatus)
   Genes: CHPF or CHSY1 or CSGALNACT1 or CSGALNACT2

10. MAR07551
   chondroitin sulfate E (GalNAc4,6diS-GlcA), precursor 4 + PAPS → chondroitin sulfate E (GalNAc4,6diS-GlcA), precursor 5a + H+ + PAP  (Golgi apparatus)
   Genes: CHST12 or CHST11

11. MAR07553, EC 2.8.2.17
   chondroitin sulfate E (GalNAc4,6diS-GlcA), precursor 5a + PAPS → chondroitin sulfate E (GalNAc4,6diS-GlcA) proteoglycan + H+ + PAP  (Golgi apparatus)
   Genes: CHST7

12. MAR07552, EC 2.8.2.17, 2.8.2.33
   chondroitin sulfate E (GalNAc4,6diS-GlcA), precursor 4 + PAPS → chondroitin sulfate E (GalNAc4,6diS-GlcA), precursor 5b + H+ + PAP  (Golgi apparatus)
   Genes: CHST3 or CHST7 or CHST15

13. MAR07495, EC 2.4.1.175, 2.4.1.226
   chondroitin sulfate A (GalNAc4S-GlcA), B (IdoA2S-GalNAc4S), and E (GalNAc4,6diS-GlcA), precursor 1 + UDP-glucuronate → chondroitin sulfate A (GalNAc4S-GlcA) and B (IdoA2S-GalNAc4S), precursor 2 + H+ + UDP  (Golgi apparatus)
   Genes: CHPF2 or CHPF or CHSY1

14. MAR07496, EC 2.4.1.226
   chondroitin sulfate A (GalNAc4S-GlcA) and B (IdoA2S-GalNAc4S), precursor 2 + UDP-N-acetylglucosamine → chondroitin sulfate A (GalNAc4S-GlcA) and B (IdoA2S-GalNAc4S), precursor 3 + H+ + UDP  (Golgi apparatus)
   Genes: CHPF or CHSY1 or CSGALNACT1 or CSGALNACT2

15. MAR07497
   chondroitin sulfate A (GalNAc4S-GlcA) and B (IdoA2S-GalNAc4S), precursor 3 → chondroitin sulfate B (IdoA2S-GalNAc4S), precursor 4  (Golgi apparatus)

16. MAR07509, EC 2.8.2.5, 2.8.2.35
   chondroitin sulfate B (IdoA2S-GalNAc4S), precursor 4 + PAPS → chondroitin sulfate B (IdoA2S-GalNAc4s), precursor 5 + H+ + PAP  (Golgi apparatus)
   Genes: CHST12 or CHST11

17. MAR07510, EC 5.1.3.19, 2.8.2.-
   chondroitin sulfate B (IdoA2S-GalNAc4s), precursor 5 + PAPS → chondroitin sulfate B - dermatan sulfate (IdoA2S-GalNAc4S) proteoglycan + H+ + PAP  (Golgi apparatus)
   Genes: DSE or UST

18. MAR07498
   chondroitin sulfate A (GalNAc4S-GlcA) and B (IdoA2S-GalNAc4S), precursor 3 + PAPS → chondroitin sulfate A (GalNAc4S-GlcA) proteoglycan + H+ + PAP  (Golgi apparatus)
   Genes: CHST12 or CHST11

19. MAR07519, EC 2.8.2.17, 2.8.2.33
   chondroitin sulfate precursor (GalNAc-GlcA-(Gal)2-Xyl-L-Ser (protein)) + 2 PAPS → chondroitin sulfate C (GalNAc6S-GlcA) and D (GlcNAc6S-GlcA2S), precursor 1 + 2 H+ + 2 PAP  (Golgi apparatus)
   Genes: CHST3 or CHST7 or CHST15

20. MAR07520, EC 2.4.1.175, 2.4.1.226
   chondroitin sulfate C (GalNAc6S-GlcA) and D (GlcNAc6S-GlcA2S), precursor 1 + UDP-glucuronate → chondroitin sulfate C (GalNAc6S-GlcA), precursor 2 + H+ + UDP  (Golgi apparatus)
   Genes: CHPF2 or CHPF or CHSY1

21. MAR07521, EC 2.4.1.226
   chondroitin sulfate C (GalNAc6S-GlcA), precursor 2 + UDP-N-acetylglucosamine → chondroitin sulfate C (GalNAc6S-GlcA), precursor 3 + H+ + UDP  (Golgi apparatus)
   Genes: CHPF or CHSY1 or CSGALNACT1 or CSGALNACT2

22. MAR07522, EC 2.8.2.17, 2.8.2.33
   chondroitin sulfate C (GalNAc6S-GlcA), precursor 3 + PAPS → chondroitin sulfate C (GalNAc6S-GlcA) proteoglycan + H+ + PAP  (Golgi apparatus)
   Genes: CHST3 or CHST7 or CHST15

23. MAR07534, EC 2.8.2.-
   chondroitin sulfate C (GalNAc6S-GlcA) and D (GlcNAc6S-GlcA2S), precursor 1 + PAPS → chondroitin sulfate D (GlcNAc6S-GlcA2S) precursor 2 + H+ + PAP  (Golgi apparatus)
   Genes: UST

24. MAR07535, EC 2.4.1.175, 2.4.1.226
   chondroitin sulfate D (GlcNAc6S-GlcA2S) precursor 2 + UDP-glucuronate → chondroitin sulfate D (GlcNAc6S-GlcA2S), precursor 3 + H+ + UDP  (Golgi apparatus)
   Genes: CHPF2 or CHPF or CHSY1

25. MAR07536, EC 2.4.1.226
   chondroitin sulfate D (GlcNAc6S-GlcA2S), precursor 3 + UDP-N-acetylglucosamine → chondroitin sulfate D (GlcNAc6S-GlcA2S), precursor 4 + H+ + UDP  (Golgi apparatus)
   Genes: CHPF or CHSY1 or CSGALNACT1 or CSGALNACT2

26. MAR07537, EC 2.8.2.17, 2.8.2.33
   chondroitin sulfate D (GlcNAc6S-GlcA2S), precursor 4 + PAPS → chondroitin sulfate D (GlcNAc6S-GlcA2S), precursor 5 + H+ + PAP  (Golgi apparatus)
   Genes: CHST3 or CHST7 or CHST15

27. MAR07538, EC 2.8.2.-
   chondroitin sulfate D (GlcNAc6S-GlcA2S), precursor 5 + PAPS → chondroitin sulfate D (GlcNAc6S-GlcA2S) proteoglycan + H+ + PAP  (Golgi apparatus)
   Genes: UST

28. MAR07207, EC 2.4.1.223
   3-beta-D-glucuronosyl-3-beta-D-galactosyl-4-beta-D-galactosyl-O-beta-D-xylosylprotein + UDP-N-acetylglucosamine → H+ + heparan sulfate, precursor 1 + UDP  (Golgi apparatus)
   Genes: EXTL3 or EXTL2

29. MAR07208, EC 2.4.1.224, 2.4.1.225
   heparan sulfate, precursor 1 + UDP-glucuronate → H+ + heparan sulfate, precursor 2 + UDP  (Golgi apparatus)
   Genes: EXT2 and EXT1

30. MAR07209, EC 2.4.1.223, 2.4.1.224, 2.4.1.225
   heparan sulfate, precursor 2 + UDP-N-acetylglucosamine → H+ + heparan sulfate, precursor 3 + UDP  (Golgi apparatus)
   Genes: (EXT2 and EXT1) or EXTL3 or EXTL1

31. MAR07210, EC 2.4.1.224, 2.4.1.225
   heparan sulfate, precursor 3 + UDP-glucuronate → H+ + heparan sulfate, precursor 4 + UDP  (Golgi apparatus)
   Genes: EXT2 and EXT1

32. MAR07211, EC 2.4.1.223, 2.4.1.224, 2.4.1.225
   heparan sulfate, precursor 4 + UDP-N-acetylglucosamine → H+ + heparan sulfate, precursor 5 + UDP  (Golgi apparatus)
   Genes: (EXT2 and EXT1) or EXTL3 or EXTL1

33. MAR07212, EC 2.4.1.224, 2.4.1.225
   heparan sulfate, precursor 5 + UDP-glucuronate → H+ + heparan sulfate, precursor 6 + UDP  (Golgi apparatus)
   Genes: EXT2 and EXT1

34. MAR07213, EC 2.4.1.223, 2.4.1.224, 2.4.1.225
   heparan sulfate, precursor 6 + UDP-N-acetylglucosamine → H+ + heparan sulfate, precursor 7 + UDP  (Golgi apparatus)
   Genes: (EXT2 and EXT1) or EXTL3 or EXTL1

35. MAR07214, EC 2.4.1.224, 2.4.1.225
   heparan sulfate, precursor 7 + UDP-glucuronate → H+ + heparan sulfate, precursor 8 + UDP  (Golgi apparatus)
   Genes: EXT2 and EXT1

36. MAR07215, EC 2.4.1.223, 2.4.1.224, 2.4.1.225
   heparan sulfate, precursor 8 + UDP-N-acetylglucosamine → H+ + heparan sulfate, precursor 9 + UDP  (Golgi apparatus)
   Genes: (EXT2 and EXT1) or EXTL3 or EXTL1

37. MAR07216, EC 2.8.2.8
   4 H2O + heparan sulfate, precursor 9 + 4 PAPS → 4 acetate + 4 H+ + heparan sulfate, precursor 10 + 4 PAP  (Golgi apparatus)
   Genes: NDST1 or NDST4 or NDST3 or NDST2

38. heparosan-N-sulfate-D-glucuronate glucurono-5-epimerase, EC 5.1.3.17
   heparan sulfate, precursor 10 → heparan sulfate, precursor 11  (Golgi apparatus)
   Genes: GLCE

39. MAR07218, EC 2.8.2.-
   heparan sulfate, precursor 11 + 2 PAPS → 2 H+ + heparan sulfate, precursor 12 + 2 PAP  (Golgi apparatus)
   Genes: HS2ST1

40. MAR07219, EC 2.8.2.-
   heparan sulfate, precursor 12 + 3 PAPS → 3 H+ + heparan sulfate, precursor 13 + 3 PAP  (Golgi apparatus)
   Genes: HS6ST1

41. MAR07220, EC 2.8.2.23
   heparan sulfate, precursor 13 + PAPS → H+ + heparan sulfate, precursor 14 + PAP  (Golgi apparatus)
   Genes: HS3ST1

42. MAR07221, EC 2.8.2.23, 2.8.2.29
   heparan sulfate, precursor 14 + PAPS → H+ + heparan sulfate, precursor 15 + PAP  (Golgi apparatus)
   Genes: HS3ST2

43. MAR07222, EC 2.8.2.23, 2.8.2.30
   heparan sulfate, precursor 15 + PAPS → H+ + heparan sulfate proteoglycan + PAP  (Golgi apparatus)
   Genes: HS3ST1 or HS3ST3B1 or HS3ST3A1

Genes: XYLT2, XYLT1, B4GALT7, B3GALT6, B3GAT1, B3GAT3, CSGALNACT1, CSGALNACT2, EXTL3, EXTL2, EXT2, EXT1, EXTL1, NDST1, NDST4, NDST3, NDST2, GLCE, HS2ST1, HS6ST1, HS3ST1, HS3ST2, HS3ST3B1, HS3ST3A1, CHST12, CHST11, CHST7, CHPF2, CHPF, CHSY1, DSE, UST, CHST3, CHST15